One subsystem of AGORA 1.03 Proteus mirabilis ATCC 29906, a genome-scale metabolic model of Proteus mirabilis ATCC 29906: 10 reactions and 9 genes.

reaction | equation | compartment | EC | gene rule | PMID
5aizc decarboxylase | 5-amino-1-(5-phospho-D-ribosyl)imidazole-4-carboxylate + H+ => 5-amino-1-(5-phospho-D-ribosyl)imidazole + CO2 | cytosol | - | ((g.2021.peg.809) and (g.2021.peg.212)) or ((g.2021.peg.212)) or ((g.2021.peg.809)) or ((g.2021.peg.3277)) | -
Adenosine Deaminase | Adenosine + H2O + H+ => Inosine + Ammonium | cytosol | 3.5.4.4 | g.2021.peg.718 | -
Purine-Nucleoside Phosphorylase (Inosine) | Inosine + phosphate <=> Hypoxanthine + alpha-D-Ribose 1-phosphate | cytosol | 2.4.2.1, 2.4.2.15 | g.2021.peg.1345 | -
Purine-Nucleoside Phosphorylase (Deoxyinosine) | Deoxyinosine + phosphate <=> 2-Deoxy-D-ribose 1-phosphate + Hypoxanthine | cytosol | 2.4.2.1, 2.4.2.4 | g.2021.peg.1345 | -
Purine-Nucleoside Phosphorylase (Deoxyadenosine) | 2-deoxyadenosine + phosphate <=> 2-Deoxy-D-ribose 1-phosphate + Adenine | cytosol | 2.4.2.1 | g.2021.peg.1345 | -
Purine-Nucleoside Phosphorylase (Deoxyguanosine) | Deoxyguanosine + phosphate <=> 2-Deoxy-D-ribose 1-phosphate + Guanine | cytosol | 2.4.2.1, 2.4.2.4 | g.2021.peg.1345 | -
Guanine Deaminase | Guanine + H2O + H+ => Ammonium + Xanthine | cytosol | 3.5.4.3 | g.2021.peg.718 | -
xanthine phosphoribosyltransferase | 5-Phospho-alpha-D-ribose 1-diphosphate + Xanthine => Diphosphate + Xanthosine 5-phosphate | cytosol | 2.4.2.22, 2.4.2.8 | ((g.2021.peg.567)) or ((g.2021.peg.794)) | -
Purine-Nucleoside Phosphorylase (Guanosine) | Guanosine + phosphate <=> Guanine + alpha-D-Ribose 1-phosphate | cytosol | 2.4.2.1, 2.4.2.15 | g.2021.peg.1345 | -
5-Nucleotidase (IMP) | H2O + IMP => Inosine + phosphate | cytosol | 3.1.3.5, 3.1.3.99 | g.2021.peg.314 or g.2021.peg.1716 | -

Subsystem: Purine catabolism